# Degradation of aromatic compounds - Aggregatibacter aphrophilus W10433
KEGG pathway aaz01220
Organism: Aggregatibacter aphrophilus W10433 (Prokaryotes > Bacteria > other Gammaproteobacteria > Aggregatibacter)
Projected from a reference pathway through KEGG orthologs, so not all of it need apply to this organism.
Class: Pathway map

[Reactions]
* 2-Hydroxymuconate <=> gamma-Oxalocrotonate (R03966, EC 5.3.2.6). Catalysed by 4-oxalocrotonate tautomerase: ADJ80_00760, ADJ80_09250.
* Acetaldehyde => Acetyl-CoA. Acetaldehyde + CoA + NAD+ <=> Acetyl-CoA + NADH + H+ (R00228, EC 1.2.1.10). Catalysed by acetaldehyde dehydrogenase / alcohol dehydrogenase: ADJ80_10465.
* 2-Hydroxy-5-methyl-cis,cis-muconate <=> 2-Oxo-5-methyl-cis-muconate (R05389, EC 5.3.2.6). Catalysed by 4-oxalocrotonate tautomerase: ADJ80_00760, ADJ80_09250.
* Phenol => 4-Hydroxybenzoate. 4-Hydroxybenzoate <=> Phenol + CO2 (R01238, EC 4.1.1.61). Catalysed by flavin prenyltransferase: ADJ80_08780.
* 1-Hydroxymethylnaphthalene => 1-Naphthaldehyde. 1-Hydroxymethylnaphthalene + NAD+ <=> 1-Naphthaldehyde + NADH + H+ (R06917, EC 1.1.1.1). Catalysed by acetaldehyde dehydrogenase / alcohol dehydrogenase: ADJ80_10465.
* (2-Naphthyl)methanol => 2-Naphthaldehyde. (2-Naphthyl)methanol + NAD+ <=> 2-Naphthaldehyde + NADH + H+ (R06927, EC 1.1.1.1). Catalysed by acetaldehyde dehydrogenase / alcohol dehydrogenase: ADJ80_10465.
